azospira_genomic (mishakula-group/community_sampling): adenosylcobinamideGDP salvage from cobinamide II
Organism: an organism or community that the file does not name
7 reactions and 2 genes.
The model file names no subsystems; reactions are grouped by the subsystem or pathway that their identifiers have in BiGG, VMH, KEGG or MetaCyc, so a group may be only a fragment of its pathway.

- ATP0 [oryzae_c] + Cob(I)yrinate diamide0 [oryzae_c] + 0.01 oryzae_rxn03535_oryzae_c0_oryzae_c upper bound [fraction_reaction] <-> Triphosphate0 [oryzae_c] + Adenosyl cobyrinate diamide0 [oryzae_c] + 0.01 oryzae_rxn03535_oryzae_c0_oryzae_c lower bound [fraction_reaction]. ATP:cob(I)yrinic acid-a,c-diamide Cobeta-adenosyltransferase (EC 2.5.1.17), encoded by oryzae_NC_016616_1_537769_538365.
- ATP0 [oryzae_c] + Cobinamide0 [oryzae_c] + 0.01 oryzae_rxn05029_oryzae_c0_oryzae_c upper bound [fraction_reaction] <-> Triphosphate0 [oryzae_c] + Adenosyl cobinamide0 [oryzae_c] + 0.01 oryzae_rxn05029_oryzae_c0_oryzae_c lower bound [fraction_reaction]. ATP:cobinamide Cobeta-adenosyltransferase (EC 2.5.1.17), encoded by oryzae_NC_016616_1_537769_538365.
- ATP0 [oryzae_c] + Cbl0 [oryzae_c] + 0.01 oryzae_rxn08194_oryzae_c0_oryzae_c upper bound [fraction_reaction] <-> Triphosphate0 [oryzae_c] + Calomide0 [oryzae_c] + 0.01 oryzae_rxn08194_oryzae_c0_oryzae_c lower bound [fraction_reaction]. ATP:cob(I)alamin Co-beta-adenosyltransferase (EC 2.5.1.17), encoded by oryzae_NC_016616_1_537769_538365.
- ATP0 [oryzae_c] + Adenosylcobyric acid0 [oryzae_c] + (R)-1-Aminopropan-2-yl phosphate0 [oryzae_c] + 0.01 oryzae_ADCPS2_oryzae_c upper bound [fraction_reaction] -> Phosphate0 [oryzae_c] + H+0 [oryzae_c] + ADP0 [oryzae_c] + Adenosyl cobinamide phosphate0 [oryzae_c]. adenosylcobyric acid:(R)-1-aminopropan-2-yl phosphate ligase (EC 6.3.1.10), encoded by oryzae_NC_016616_1_546028_545231.
- GTP0 [oryzae_c] + Adenosyl cobinamide phosphate0 [oryzae_c] + 0.01 oryzae_ACBIPGT_oryzae_c upper bound [fraction_reaction] <-> PPi0 [oryzae_c] + Adenosylcobinamide-GDP0 [oryzae_c] + 0.01 oryzae_ACBIPGT_oryzae_c lower bound [fraction_reaction]. R05222 (EC 2.7.7.62), no gene assigned.
- ATP0 [oryzae_c] + Adenosylcobyric acid0 [oryzae_c] + 1-Aminopropan-2-ol0 [oryzae_c] + 0.01 oryzae_ADCPS1_oryzae_c upper bound [fraction_reaction] -> Phosphate0 [oryzae_c] + H+0 [oryzae_c] + ADP0 [oryzae_c] + Adenosyl cobinamide0 [oryzae_c]. adenosylcobyric acid:(R)-1-aminopropan-2-ol ligase (ADP-forming) (EC 6.3.1.10), encoded by oryzae_NC_016616_1_546028_545231.
- H2O0 [oryzae_c] + ATP0 [oryzae_c] + Cbl0 [oryzae_c] + 0.01 oryzae_rxn10091_oryzae_c0_oryzae_c upper bound [fraction_reaction] -> PPi0 [oryzae_c] + Phosphate0 [oryzae_c] + H+0 [oryzae_c] + Calomide0 [oryzae_c]. cob(I)alamin adenosyltransferase (EC 2.5.1.17), encoded by oryzae_NC_016616_1_537769_538365.